Metabolic pathways - Streptococcus pneumoniae TCH8431/19A (serotype 19A) (part 4 of 4)
KEGG pathway snc01100
Organism: Streptococcus pneumoniae TCH8431/19A (serotype 19A) (Prokaryotes > Bacteria > Bacilli > Streptococcus)
Projected from a reference pathway through KEGG orthologs, so not all of it need apply to this organism.
Only part of this genome's gene assignments is listed here.

Further reactions
* Biotinyl-5'-AMP <=> Holo-[carboxylase]. Biotinyl-5'-AMP + Apo-[carboxylase] <=> AMP + Holo-[carboxylase] (R05145, EC 6.3.4.15). Catalysed by BirA family transcriptional regulator, biotin operon repressor / biotin---[acetyl-CoA-carboxylase] ligase: HMPREF0837_12130.
* HCO3- <=> CO2. HCO3- + H+ <=> CO2 + H2O (R10092, EC 4.2.1.1). Catalysed by carbonic anhydrase: cah (HMPREF0837_10313).
* Starch <=> Dextrin. Starch <=> Dextrin + Maltose (R02112, EC 3.2.1.1, 3.2.1.133). Catalysed by alpha-amylase: HMPREF0837_11165; cyclomaltodextrinase / maltogenic alpha-amylase / neopullulanase: HMPREF0837_11428.
* Cyclomaltodextrin <=> Maltodextrin. Cyclomaltodextrin + H2O <=> Maltodextrin (R03122, EC 3.2.1.54). Catalysed by cyclomaltodextrinase / maltogenic alpha-amylase / neopullulanase: HMPREF0837_11428.
* Maltodextrin <=> Maltose. Maltodextrin + H2O <=> Maltose (R11262, EC 3.2.1.1, 3.2.1.133). Catalysed by alpha-amylase: HMPREF0837_11165; cyclomaltodextrinase / maltogenic alpha-amylase / neopullulanase: HMPREF0837_11428.
* Maltose <=> D-Glucose. Amylose + n D-Glucose <=> n Maltose (R05196, EC 2.4.1.25). Catalysed by 4-alpha-glucanotransferase: malQ.
* S-Adenosyl-L-homocysteine <=> S-Inosyl-L-homocysteine. S-Adenosyl-L-homocysteine + H2O <=> S-Inosyl-L-homocysteine + Ammonia (R00193, EC 3.5.4.28). Catalysed by 5-methylthioadenosine/S-adenosylhomocysteine deaminase: HMPREF0837_11194.
* Tetrahydrobiopterin <=> 7,8-Dihydrobiopterin. Tetrahydrobiopterin + NADP+ <=> 7,8-Dihydrobiopterin + NADPH + H+ (R11765, EC 1.5.1.3). Catalysed by dihydrofolate reductase: folA.
* N-Acetylneuraminate <=> N-Acetyl-D-mannosamine. N-Acetylneuraminate <=> N-Acetyl-D-mannosamine + Pyruvate (R01811, EC 4.1.3.3). Catalysed by N-acetylneuraminate lyase: HMPREF0837_11918.
* Galactosylceramide <=> GM4. Galactosylceramide + N-Acetylneuraminate <=> GM4 + H2O (R04018, EC 3.2.1.18). Catalysed by sialidase-1: HMPREF0837_11930, HMPREF0837_11935.
* Propanoate <=> Propanoyl phosphate. ATP + Propanoate <=> ADP + Propanoyl phosphate (R01353, EC 2.7.2.1). Catalysed by acetate kinase: ackA.
* D-Galactosamine 6-phosphate <=> D-Tagatose 6-phosphate. D-Galactosamine 6-phosphate + H2O <=> D-Tagatose 6-phosphate + Ammonia (R08365, EC 3.5.99.-). Catalysed by D-galactosamine 6-phosphate deaminase/isomerase: HMPREF0837_10353.
* D-Tagatose 6-phosphate <=> D-Tagatose 1,6-bisphosphate. D-Tagatose 6-phosphate + ATP <=> D-Tagatose 1,6-bisphosphate + ADP (R03236, EC 2.7.1.11, 2.7.1.144). Catalysed by 6-phosphofructokinase 1: pfkA; tagatose 6-phosphate kinase: lacC (HMPREF0837_11309).
* D-Tagatose 1,6-bisphosphate <=> D-Glyceraldehyde 3-phosphate. D-Tagatose 1,6-bisphosphate <=> Glycerone phosphate + D-Glyceraldehyde 3-phosphate (R01069, EC 4.1.2.40). Catalysed by tagatose 1,6-diphosphate aldolase: lacD (HMPREF0837_11310).
* D-Tagatose 6-phosphate <=> D-Tagatose 1,6-bisphosphate. CTP + D-Tagatose 6-phosphate <=> CDP + D-Tagatose 1,6-bisphosphate (R03237, EC 2.7.1.11). Catalysed by 6-phosphofructokinase 1: pfkA.
* D-Tagatose 6-phosphate <=> D-Tagatose 1,6-bisphosphate. UTP + D-Tagatose 6-phosphate <=> UDP + D-Tagatose 1,6-bisphosphate (R03238, EC 2.7.1.11). Catalysed by 6-phosphofructokinase 1: pfkA.
* D-Tagatose 6-phosphate <=> D-Tagatose 1,6-bisphosphate. ITP + D-Tagatose 6-phosphate <=> IDP + D-Tagatose 1,6-bisphosphate (R03239, EC 2.7.1.11). Catalysed by 6-phosphofructokinase 1: pfkA.
* myo-Inositol 4-phosphate <=> myo-Inositol. myo-Inositol 4-phosphate + H2O <=> myo-Inositol + Orthophosphate (R01186, EC 3.1.3.25). Catalysed by myo-inositol-1(or 4)-monophosphatase: HMPREF0837_11144.
* Glycerone <=> Glycerone phosphate. Phosphoenolpyruvate + Glycerone <=> Pyruvate + Glycerone phosphate (R01012, EC 2.7.1.121). Catalysed by phosphoenolpyruvate---glycerone phosphotransferase subunit DhaM: HMPREF0837_11323.
* Glycerone <=> Glycerol. Glycerol + NAD+ <=> Glycerone + NADH + H+ (R01034, EC 1.1.1.6). Catalysed by glycerol dehydrogenase: HMPREF0837_10569.
* Agmatine <=> N-Carbamoylputrescine. Agmatine + H2O <=> N-Carbamoylputrescine + Ammonia (R01416, EC 3.5.3.12). Catalysed by agmatine deiminase: aguA (HMPREF0837_11564).
* N-Carbamoylputrescine <=> Putrescine. N-Carbamoylputrescine + H2O <=> Putrescine + CO2 + Ammonia (R01152, EC 3.5.1.53). Catalysed by N-carbamoylputrescine amidase: aguB (HMPREF0837_11563).
* Agmatine <=> N1-[(S)-3-amino-3-carboxypropyl]agmatine. N1-[(S)-3-amino-3-carboxypropyl]agmatine + NADP+ + H2O <=> Agmatine + L-Aspartate 4-semialdehyde + NADPH + H+ (R13291, EC 1.5.1.55). Catalysed by carboxyaminopropylagmatine dehydrogenase: LYS1 (HMPREF0837_11566).
* N1-[(S)-3-amino-3-carboxypropyl]agmatine <=> N1-(3-Aminopropyl)agmatine. N1-[(S)-3-amino-3-carboxypropyl]agmatine <=> N1-(3-Aminopropyl)agmatine + CO2 (R13284, EC 4.1.1.127). Catalysed by carboxyaminopropylagmatine decarboxylase: nspC (HMPREF0837_11565).
* 3,4-Dihydroxymandelaldehyde <=> 3,4-Dihydroxyphenylethyleneglycol. 3,4-Dihydroxyphenylethyleneglycol + NAD+ <=> 3,4-Dihydroxymandelaldehyde + NADH + H+ (R04880, EC 1.1.1.1). Catalysed by acetaldehyde dehydrogenase / alcohol dehydrogenase: HMPREF0837_10020; alcohol dehydrogenase, propanol-preferring: HMPREF0837_10600.
* 3'-Phosphoadenylyl sulfate <=> Adenylyl sulfate. 3'-Phosphoadenylyl sulfate + H2O <=> Adenylyl sulfate + Orthophosphate (R00508, EC 3.1.3.7). Catalysed by bifunctional oligoribonuclease and PAP phosphatase NrnA: HMPREF0837_11202.
* Lactose <=> alpha-D-Glucose + D-Galactose. Lactose + H2O <=> alpha-D-Glucose + D-Galactose (R01678, EC 3.2.1.23). Catalysed by beta-galactosidase: HMPREF0837_10938.
* Lactose <=> Lactose 6'-phosphate. Protein N(pi)-phospho-L-histidine + Lactose <=> Protein histidine + Lactose 6'-phosphate (R04393, EC 2.7.1.207). Catalysed by lactose PTS system EIIA component: lacF (HMPREF0837_10774), lacF (HMPREF0837_11312); lactose PTS system EIICB component: HMPREF0837_10776, HMPREF0837_11313.
* Lactose 6'-phosphate <=> D-Galactose 6-phosphate. Lactose 6'-phosphate + H2O <=> beta-D-Glucose + D-Galactose 6-phosphate (R03256, EC 3.2.1.85). Catalysed by 6-phospho-beta-galactosidase: lacG (HMPREF0837_10775), lacG (HMPREF0837_11314).
* D-Galactose 6-phosphate <=> D-Tagatose 6-phosphate (R03240, EC 5.3.1.26). Catalysed by galactose-6-phosphate isomerase: lacA (HMPREF0837_11307), lacB (HMPREF0837_11308).
* Raffinose <=> Sucrose. Raffinose + H2O <=> D-Galactose + Sucrose (R01103, EC 3.2.1.22). Catalysed by alpha-galactosidase: HMPREF0837_12128.
* Raffinose <=> Melibiose. Raffinose + H2O <=> Melibiose + D-Fructose (R02410, EC 3.2.1.26). Catalysed by beta-fructofuranosidase: HMPREF0837_11967, HMPREF0837_12022.
* Melibiose <=> D-Glucose. Melibiose + H2O <=> D-Galactose + D-Glucose (R01101, EC 3.2.1.22). Catalysed by alpha-galactosidase: HMPREF0837_12128.
* Stachyose <=> D-Gal alpha 1->6D-Gal alpha 1->6D-Glucose. Stachyose + H2O <=> D-Gal alpha 1->6D-Gal alpha 1->6D-Glucose + D-Fructose (R03635, EC 3.2.1.26). Catalysed by beta-fructofuranosidase: HMPREF0837_11967, HMPREF0837_12022.
* D-Gal alpha 1->6D-Gal alpha 1->6D-Glucose <=> D-Galactose. D-Gal alpha 1->6D-Gal alpha 1->6D-Glucose + H2O <=> D-Galactose + Melibiose (R05549, EC 3.2.1.22). Catalysed by alpha-galactosidase: HMPREF0837_12128.
* Raffinose <=> Stachyose. Stachyose + H2O <=> Raffinose + D-Galactose (R03634, EC 3.2.1.22). Catalysed by alpha-galactosidase: HMPREF0837_12128.
* sn-Glycerol 3-phosphate <=> Glycerone phosphate. sn-Glycerol 3-phosphate + NAD+ <=> Glycerone phosphate + NADH + H+ (R00842, EC 1.1.1.94). Catalysed by glycerol-3-phosphate dehydrogenase (NAD(P)+): gpsA (HMPREF0837_10088).
* sn-Glycerol 3-phosphate <=> Glycerone phosphate. sn-Glycerol 3-phosphate + NADP+ <=> Glycerone phosphate + NADPH + H+ (R00844, EC 1.1.1.94). Catalysed by glycerol-3-phosphate dehydrogenase (NAD(P)+): gpsA.
* sn-Glycerol 3-phosphate <=> Glycerone phosphate. sn-Glycerol 3-phosphate + Oxygen <=> Glycerone phosphate + Hydrogen peroxide (R00846, EC 1.1.3.21). Catalysed by alpha-glycerophosphate oxidase: HMPREF0837_10191.
* sn-Glycerol 3-phosphate <=> Glycerol. ATP + Glycerol <=> ADP + sn-Glycerol 3-phosphate (R00847, EC 2.7.1.30). Catalysed by glycerol kinase: glpK (HMPREF0837_10192).
* sn-Glycerol 3-phosphate <=> 1-Acyl-sn-glycerol 3-phosphate. Acyl phosphate + sn-Glycerol 3-phosphate <=> 1-Acyl-sn-glycerol 3-phosphate + Orthophosphate (R12241, EC 2.3.1.275). Catalysed by acyl phosphate:glycerol-3-phosphate acyltransferase: plsY (HMPREF0837_11640).
* 1,2-Diacyl-sn-glycerol <=> 1,2-Diacyl-3-alpha-D-glucosyl-sn-glycerol. UDP-glucose + 1,2-Diacyl-sn-glycerol <=> UDP + 1,2-Diacyl-3-alpha-D-glucosyl-sn-glycerol (R10850, EC 2.4.1.337). Catalysed by 1,2-diacylglycerol 3-alpha-glucosyltransferase: HMPREF0837_11410.
* N-Acetyl-D-glucosamine 6-phosphate <=> D-Glucosamine 6-phosphate. N-Acetyl-D-glucosamine 6-phosphate + H2O <=> D-Glucosamine 6-phosphate + Acetate (R02059, EC 3.5.1.25). Catalysed by N-acetylglucosamine-6-phosphate deacetylase: nagA (HMPREF0837_10052).
* N-Acetyl-D-glucosamine 6-phosphate <=> N-Acetyl-D-mannosamine 6-phosphate (R02087, EC 5.1.3.9). Catalysed by N-acylglucosamine-6-phosphate 2-epimerase: HMPREF0837_11928.
* Lactosylceramide <=> Globotriaosylceramide. H2O + Globotriaosylceramide <=> D-Galactose + Lactosylceramide (R05961, EC 3.2.1.22). Catalysed by alpha-galactosidase: HMPREF0837_12128.
* Globotriaosylceramide <=> Globoside. H2O + Globoside <=> N-Acetyl-D-galactosamine + Globotriaosylceramide (R05963, EC 3.2.1.52). Catalysed by hexosaminidase: HMPREF0837_10143, HMPREF0837_10346.
* GM3 <=> GM2. GM2 + H2O <=> GM3 + N-Acetyl-D-galactosamine (R06004, EC 3.2.1.52). Catalysed by hexosaminidase: HMPREF0837_10143, HMPREF0837_10346.
* CDP-diacylglycerol <=> Phosphatidylglycerophosphate. CDP-diacylglycerol + sn-Glycerol 3-phosphate <=> CMP + Phosphatidylglycerophosphate (R01801, EC 2.7.8.5). Catalysed by CDP-diacylglycerol---glycerol-3-phosphate 3-phosphatidyltransferase: pgsA (HMPREF0837_10236).
* Phosphatidylglycerophosphate <=> Phosphatidylglycerol. Phosphatidylglycerophosphate + H2O <=> Phosphatidylglycerol + Orthophosphate (R02029, EC 3.1.3.27). Catalysed by phosphatidylglycerophosphatase: yqeG (HMPREF0837_11993).
* D-Glucose 6-phosphate <=> D-Glucose. ATP + D-Glucose <=> ADP + D-Glucose 6-phosphate (R00299, EC 2.7.1.2). Catalysed by glucokinase: HMPREF0837_10960.
* D-Glucose 6-phosphate <=> D-Fructose 6-phosphate (R00771, EC 5.3.1.9). Catalysed by glucose-6-phosphate isomerase: pgi.
* Lactosylceramide <=> Glucosylceramide. Lactosylceramide + H2O <=> Glucosylceramide + D-Galactose (R03355, EC 3.2.1.23). Catalysed by beta-galactosidase: HMPREF0837_10938.
* Lactosylceramide sulfate <=> Gangliotriaosylceramide-II3 sulfate. Gangliotriaosylceramide-II3 sulfate + H2O <=> Lactosylceramide sulfate + N-Acetyl-D-galactosamine (R12963, EC 3.2.1.52). Catalysed by hexosaminidase: HMPREF0837_10143, HMPREF0837_10346.
* Cys-Gly <=> Glycine + L-Cysteine. Cys-Gly + H2O <=> L-Cysteine + Glycine (R00899, EC 3.4.11.2). Catalysed by aminopeptidase N: HMPREF0837_11695.
* R-S-Cysteinylglycine <=> S-Substituted L-cysteine. R-S-Cysteinylglycine + H2O <=> S-Substituted L-cysteine + Glycine (R04951, EC 3.4.11.2). Catalysed by aminopeptidase N: HMPREF0837_11695.
* Glutathione disulfide <=> Glutathione. 2 Glutathione + NADP+ <=> Glutathione disulfide + NADPH + H+ (R00115, EC 1.8.1.7). Catalysed by glutathione reductase (NADPH): gor (HMPREF0837_11709).
* Glutathione disulfide <=> Glutathione. Hydrogen peroxide + 2 Glutathione <=> Glutathione disulfide + 2 H2O (R00274, EC 1.11.1.9). Catalysed by glutathione peroxidase: HMPREF0837_10615.
* L-Fucose <=> L-Fuculose (R03163, EC 5.3.1.25, 5.3.1.3). Catalysed by L-fucose/D-arabinose isomerase: fucI (HMPREF0837_10161).
* L-Fuculose 1-phosphate <=> Glycerone phosphate. L-Fuculose 1-phosphate <=> Glycerone phosphate + (S)-Lactaldehyde (R02262, EC 4.1.2.17). Catalysed by L-fuculose-phosphate aldolase: HMPREF0837_10169.
* 4-Hydroxy-2-oxoglutarate <=> Glyoxylate. 4-Hydroxy-2-oxoglutarate <=> Pyruvate + Glyoxylate (R00470, EC 4.1.3.42). Catalysed by 2-dehydro-3-deoxyphosphogluconate aldolase / (4S)-4-hydroxy-2-oxoglutarate aldolase: eda.
* L-Asparagine <=> L-Aspartate. ATP + L-Aspartate + Ammonia <=> AMP + Diphosphate + L-Asparagine (R00483, EC 6.3.1.1). Catalysed by aspartate--ammonia ligase: asnA (HMPREF0837_12239).
* L-Asparagine <=> L-Aspartate. L-Asparagine + H2O <=> L-Aspartate + Ammonia (R00485, EC 3.5.1.1). Catalysed by L-asparaginase: HMPREF0837_12266.
* ITP <=> IMP. ITP + H2O <=> IMP + Diphosphate (R00720, EC 3.6.1.66). Catalysed by XTP/dITP diphosphohydrolase: rdgB.
* ITP <=> IDP. ATP + IDP <=> ADP + ITP (R00722, EC 2.7.4.6). Catalysed by nucleoside-diphosphate kinase: HMPREF0837_12228.
* Ethanol <=> Acetaldehyde. Ethanol + NAD+ <=> Acetaldehyde + NADH + H+ (R00754, EC 1.1.1.1). Catalysed by acetaldehyde dehydrogenase / alcohol dehydrogenase: HMPREF0837_10020; alcohol dehydrogenase, propanol-preferring: HMPREF0837_10600.
* ADP-ribose <=> D-Ribose 5-phosphate. ADP-ribose + H2O <=> AMP + D-Ribose 5-phosphate (R01054, EC 3.6.1.13, 3.6.1.-). Catalysed by ADP-ribose diphosphatase: HMPREF0837_11499.
* Butanal <=> Butanoyl-CoA. Butanal + CoA + NAD+ <=> Butanoyl-CoA + NADH + H+ (R01172, EC 1.2.1.10). Catalysed by acetaldehyde dehydrogenase / alcohol dehydrogenase: HMPREF0837_10020.
* O-Acetyl-L-homoserine <=> L-Homocysteine. O-Acetyl-L-homoserine + Hydrogen sulfide <=> L-Homocysteine + Acetate (R01287, EC 2.5.1.49). Catalysed by O-acetylhomoserine (thiol)-lyase: HMPREF0837_11287.
* L-Asparagine <=> 2-Oxosuccinamate. L-Asparagine + 2-Oxo acid <=> 2-Oxosuccinamate + L-Amino acid (R01346, EC 2.6.1.14). Catalysed by asparagine---oxo-acid transaminase: HMPREF0837_11778.
* Deoxycytidine <=> dCMP. dCMP + H2O <=> Deoxycytidine + Orthophosphate (R01664, EC 3.1.3.-). Catalysed by pyrimidine 5'-nucleotidase: HMPREF0837_11324.
* (R)-S-Lactoylglutathione <=> (R)-Lactate. (R)-S-Lactoylglutathione + H2O <=> Glutathione + (R)-Lactate (R01736, EC 3.1.2.6). Catalysed by hydroxyacylglutathione hydrolase: HMPREF0837_11889.
* O-Acetyl-L-homoserine <=> L-Homoserine. Acetyl-CoA + L-Homoserine <=> CoA + O-Acetyl-L-homoserine (R01776, EC 2.3.1.31). Catalysed by homoserine O-succinyltransferase/O-acetyltransferase: metA.
* O-Acetyl-L-homoserine <=> L-Homocysteine. O-Acetyl-L-homoserine + Thiosulfate + Thioredoxin + H+ <=> L-Homocysteine + Sulfite + Thioredoxin disulfide + Acetate (R02026). Catalysed by cystathionine gamma-synthase: HMPREF0837_11759; O-acetylhomoserine (thiol)-lyase: HMPREF0837_11287.
* (S)-Lactaldehyde <=> Methylglyoxal. (S)-Lactaldehyde + NAD+ <=> Methylglyoxal + NADH + H+ (R10715, EC 1.1.1.6). Catalysed by glycerol dehydrogenase: HMPREF0837_10569.
* Nicotinamide-beta-riboside <=> Nicotinamide. Nicotinamide-beta-riboside + Orthophosphate <=> Nicotinamide + alpha-D-Ribose 1-phosphate (R02294, EC 2.4.2.1). Catalysed by purine-nucleoside phosphorylase: HMPREF0837_11662; purine-nucleoside phosphorylase: deoD.
* Nicotinamide D-ribonucleotide <=> NAD+. ATP + Nicotinamide D-ribonucleotide <=> Diphosphate + NAD+ (R00137, EC 2.7.7.18). Catalysed by nicotinate-nucleotide adenylyltransferase: nadD.
* L-Rhamnulose <=> L-Rhamnulose 1-phosphate. ATP + L-Rhamnulose <=> ADP + L-Rhamnulose 1-phosphate (R03014, EC 2.7.1.5). Catalysed by rhamnulokinase: HMPREF0837_10170.
* Deoxycytidine <=> Deoxyuridine. Deoxycytidine + H2O <=> Deoxyuridine + Ammonia (R02485, EC 3.5.4.5). Catalysed by cytidine deaminase: cdd.
* Deoxyuridine <=> dUMP. ATP + Deoxyuridine <=> ADP + dUMP (R02099, EC 2.7.1.21). Catalysed by thymidine kinase: tdk.
* Deoxyuridine <=> dUMP. dUMP + H2O <=> Deoxyuridine + Orthophosphate (R02102, EC 3.1.3.-). Catalysed by pyrimidine 5'-nucleotidase: HMPREF0837_11324.
* Deoxyuridine <=> Uracil. Deoxyuridine + Orthophosphate <=> Uracil + 2-Deoxy-D-ribose 1-phosphate (R02484, EC 2.4.2.2, 2.4.2.1). Catalysed by pyrimidine-nucleoside phosphorylase: HMPREF0837_11650; purine-nucleoside phosphorylase: HMPREF0837_11662; purine-nucleoside phosphorylase: deoD.
* (R)-S-Lactoylglutathione <=> Methylglyoxal. (R)-S-Lactoylglutathione <=> Glutathione + Methylglyoxal (R02530, EC 4.4.1.5). Catalysed by lactoylglutathione lyase: HMPREF0837_11526.
* beta-D-Fructose 6-phosphate <=> alpha-D-Glucose 6-phosphate. alpha-D-Glucose 6-phosphate <=> beta-D-Fructose 6-phosphate (R02740, EC 5.3.1.9). Catalysed by glucose-6-phosphate isomerase: pgi.
* 2-Deoxy-D-ribose 1-phosphate <=> 2-Deoxy-D-ribose 5-phosphate (R02749, EC 5.4.2.7). Catalysed by phosphopentomutase: deoB.
* 2-Deoxy-D-ribose 5-phosphate <=> D-Glyceraldehyde 3-phosphate. 2-Deoxy-D-ribose 5-phosphate <=> D-Glyceraldehyde 3-phosphate + Acetaldehyde (R01066, EC 4.1.2.4). Catalysed by deoxyribose-phosphate aldolase: deoC (HMPREF0837_11649).
* 3-Oxoacyl-[acyl-carrier protein] <=> (3R)-3-Hydroxyacyl-[acyl-carrier protein]. (3R)-3-Hydroxyacyl-[acyl-carrier protein] + NADP+ <=> 3-Oxoacyl-[acyl-carrier protein] + NADPH + H+ (R02767, EC 1.1.1.100). Catalysed by 3-oxoacyl-[acyl-carrier protein] reductase: fabG, HMPREF0837_11699.
* (3R)-3-Hydroxyacyl-[acyl-carrier protein] <=> trans-2,3-Dehydroacyl-[acyl-carrier protein]. (3R)-3-Hydroxyacyl-[acyl-carrier protein] <=> trans-2,3-Dehydroacyl-[acyl-carrier protein] + H2O (R10208, EC 4.2.1.59). Catalysed by 3-hydroxyacyl-[acyl-carrier-protein] dehydratase: fabZ.
* UDP-N-acetylmuramoyl-L-alanine <=> UDP-N-acetylmuramoyl-L-alanyl-D-glutamate. ATP + UDP-N-acetylmuramoyl-L-alanine + D-Glutamate <=> ADP + Orthophosphate + UDP-N-acetylmuramoyl-L-alanyl-D-glutamate (R02783, EC 6.3.2.9). Catalysed by UDP-N-acetylmuramoylalanine--D-glutamate ligase: murD (HMPREF0837_10978).
* UDP-N-acetylmuramoyl-L-alanyl-D-glutamate <=> UDP-N-acetylmuramoyl-L-alanyl-gamma-D-glutamyl-L-lysine. ATP + UDP-N-acetylmuramoyl-L-alanyl-D-glutamate + L-Lysine <=> ADP + Orthophosphate + UDP-N-acetylmuramoyl-L-alanyl-gamma-D-glutamyl-L-lysine (R02786, EC 6.3.2.7). Catalysed by UDP-N-acetylmuramoyl-L-alanyl-D-glutamate-L-lysine ligase: murE (HMPREF0837_11764).
* UDP-N-acetylmuramoyl-L-alanyl-gamma-D-glutamyl-L-lysine <=> UDPMurNAc(oyl-L-Ala-D-gamma-Glu-L-Lys-D-Ala-D-Ala). ATP + UDP-N-acetylmuramoyl-L-alanyl-gamma-D-glutamyl-L-lysine + D-Alanyl-D-alanine <=> ADP + Orthophosphate + UDPMurNAc(oyl-L-Ala-D-gamma-Glu-L-Lys-D-Ala-D-Ala) (R04573, EC 6.3.2.10). Catalysed by UDP-N-acetylmuramoyl-tripeptide--D-alanyl-D-alanine ligase: murF.
* UDPMurNAc(oyl-L-Ala-D-gamma-Glu-L-Lys-D-Ala-D-Ala) <=> MurAc(oyl-L-Ala-D-gamma-Glu-L-Lys-D-Ala-D-Ala)-diphospho-undecaprenol. UDPMurNAc(oyl-L-Ala-D-gamma-Glu-L-Lys-D-Ala-D-Ala) + di-trans,poly-cis-Undecaprenyl phosphate <=> UMP + MurAc(oyl-L-Ala-D-gamma-Glu-L-Lys-D-Ala-D-Ala)-diphospho-undecaprenol (R05629, EC 2.7.8.13). Catalysed by phospho-N-acetylmuramoyl-pentapeptide-transferase: mraY.
* MurAc(oyl-L-Ala-D-gamma-Glu-L-Lys-D-Ala-D-Ala)-diphospho-undecaprenol <=> Undecaprenyl-diphospho-N-acetylmuramoyl-(N-acetylglucosamine)-L-alanyl-gamma-D-glutamyl-L-lysyl-D-alanyl-D-alanine. MurAc(oyl-L-Ala-D-gamma-Glu-L-Lys-D-Ala-D-Ala)-diphospho-undecaprenol + UDP-N-acetyl-alpha-D-glucosamine <=> Undecaprenyl-diphospho-N-acetylmuramoyl-(N-acetylglucosamine)-L-alanyl-gamma-D-glutamyl-L-lysyl-D-alanyl-D-alanine + UDP (R05662, EC 2.4.1.227). Catalysed by UDP-N-acetylglucosamine--N-acetylmuramyl-(pentapeptide) pyrophosphoryl-undecaprenol N-acetylglucosamine transferase: HMPREF0837_10979.
* Undecaprenyl-diphospho-N-acetylmuramoyl-(N-acetylglucosamine)-L-alanyl-gamma-D-glutamyl-L-lysyl-D-alanyl-D-alanine <=> Undecaprenyl-diphospho-N-acetylmuramoyl-(N-acetylglucosamine)-L-alanyl-D-isoglutaminyl-L-lysyl-D-alanyl-D-alanine. ATP + Undecaprenyl-diphospho-N-acetylmuramoyl-(N-acetylglucosamine)-L-alanyl-gamma-D-glutamyl-L-lysyl-D-alanyl-D-alanine + Ammonia <=> ADP + Orthophosphate + Undecaprenyl-diphospho-N-acetylmuramoyl-(N-acetylglucosamine)-L-alanyl-D-isoglutaminyl-L-lysyl-D-alanyl-D-alanine (R05030, EC 6.3.5.13). Catalysed by lipid II isoglutaminyl synthase (glutamine-hydrolysing): HMPREF0837_11825; lipid II isoglutaminyl synthase (glutamine-hydrolysing): HMPREF0837_11824.
* Undecaprenyl-diphospho-N-acetylmuramoyl-(N-acetylglucosamine)-L-alanyl-gamma-D-glutamyl-L-lysyl-D-alanyl-D-alanine <=> Undecaprenyl-diphospho-N-acetylmuramoyl-(N-acetylglucosamine)-L-alanyl-gamma-D-glutamyl-L-lysyl-(L-alanyl)-D-alanyl-D-alanine. L-Alanyl-tRNA + Undecaprenyl-diphospho-N-acetylmuramoyl-(N-acetylglucosamine)-L-alanyl-gamma-D-glutamyl-L-lysyl-D-alanyl-D-alanine <=> tRNA(Ala) + Undecaprenyl-diphospho-N-acetylmuramoyl-(N-acetylglucosamine)-L-alanyl-gamma-D-glutamyl-L-lysyl-(L-alanyl)-D-alanyl-D-alanine (R08779, EC 2.3.2.10). Catalysed by serine/alanine adding enzyme: HMPREF0837_10904.
* XTP <=> Xanthosine 5'-phosphate. XTP + H2O <=> Xanthosine 5'-phosphate + Diphosphate (R02720, EC 3.6.1.66). Catalysed by XTP/dITP diphosphohydrolase: rdgB.
* Pantetheine <=> Pantetheine 4'-phosphate. ATP + Pantetheine <=> ADP + Pantetheine 4'-phosphate (R02971, EC 2.7.1.33). Catalysed by type I pantothenate kinase: coaA.
* 3-Mercaptolactate <=> Mercaptopyruvate. 3-Mercaptolactate + NAD+ <=> Mercaptopyruvate + NADH + H+ (R03104, EC 1.1.1.27). Catalysed by L-lactate dehydrogenase: HMPREF0837_11282.
* UDP-N-acetylmuramoyl-L-alanine <=> UDP-N-acetylmuramate. ATP + UDP-N-acetylmuramate + L-Alanine <=> ADP + Orthophosphate + UDP-N-acetylmuramoyl-L-alanine (R03193, EC 6.3.2.8). Catalysed by UDP-N-acetylmuramate--alanine ligase: murC (HMPREF0837_11755).
* O-Acetyl-L-homoserine <=> L-Cystathionine. O-Acetyl-L-homoserine + L-Cysteine <=> L-Cystathionine + Acetate (R03217, EC 2.5.1.48). Catalysed by cystathionine gamma-synthase: HMPREF0837_11759.
* Carbamate <=> Carbamoyl phosphate. ATP + Carbamate <=> ADP + Carbamoyl phosphate (R01395, EC 2.7.2.2, 6.3.5.5). Catalysed by carbamate kinase: arcC; carbamoyl-phosphate synthase large subunit: carB; carbamoyl-phosphate synthase small subunit: carA.
* D-Allulose 6-phosphate <=> D-Fructose 6-phosphate (R09031, EC 5.1.3.-). Catalysed by D-allulose-6-phosphate 3-epimerase: HMPREF0837_11855.
* L-Selenocysteine <=> L-Alanine + Hydrogen selenide. L-Selenocysteine + Reduced acceptor <=> Hydrogen selenide + L-Alanine + Acceptor (R03599, EC 4.4.1.16). Catalysed by cysteine desulfurase / selenocysteine lyase: sufS (HMPREF0837_11623).
* Glutaminyl-tRNA <=> L-Glutamyl-tRNA(Gln). Glutaminyl-tRNA + L-Glutamate + Orthophosphate + ADP <=> L-Glutamyl-tRNA(Gln) + L-Glutamine + ATP + H2O (R03905, EC 6.3.5.7). Catalysed by aspartyl-tRNA(Asn)/glutamyl-tRNA(Gln) amidotransferase subunit A: gatA (HMPREF0837_10730); aspartyl-tRNA(Asn)/glutamyl-tRNA(Gln) amidotransferase subunit B: gatB (HMPREF0837_10729); aspartyl-tRNA(Asn)/glutamyl-tRNA(Gln) amidotransferase subunit C: gatC (HMPREF0837_10731).
* L-Glutamyl-tRNA(Gln) <=> L-Glutamate. ATP + L-Glutamate + tRNA(Gln) <=> AMP + Diphosphate + L-Glutamyl-tRNA(Gln) (R03651, EC 6.1.1.24). Catalysed by nondiscriminating glutamyl-tRNA synthetase: gltX.
* Globoside <=> alpha-D-Galactosyl-(1->4)-beta-D-galactosyl-(1->4)-beta-D-glucosyl-(1<->1)-ceramide. alpha-D-Galactosyl-(1->4)-beta-D-galactosyl-(1->4)-beta-D-glucosyl-(1<->1)-ceramide + N-Acetyl-D-galactosamine <=> Globoside + H2O (R04184, EC 3.2.1.52). Catalysed by hexosaminidase: HMPREF0837_10143, HMPREF0837_10346.
* alpha-D-Galactosyl-(1->4)-beta-D-galactosyl-(1->4)-beta-D-glucosyl-(1<->1)-ceramide <=> Lactosylceramide. alpha-D-Galactosyl-(1->4)-beta-D-galactosyl-(1->4)-beta-D-glucosyl-(1<->1)-ceramide + H2O <=> D-Galactose + Lactosylceramide (R03618, EC 3.2.1.22). Catalysed by alpha-galactosidase: HMPREF0837_12128.
* N-Acetyl-D-galactosaminyl-(N-acetylneuraminyl)-D-galactosyl-D-glucosylceramide <=> GM3. N-Acetyl-D-galactosaminyl-(N-acetylneuraminyl)-D-galactosyl-D-glucosylceramide + H2O <=> GM3 + N-Acetyl-D-galactosamine (R04586, EC 3.2.1.52). Catalysed by hexosaminidase: HMPREF0837_10143, HMPREF0837_10346.
* GM3 <=> Lactosylceramide. Lactosylceramide + N-Acetylneuraminate <=> GM3 + H2O (R03491, EC 3.2.1.18). Catalysed by sialidase-1: HMPREF0837_11930, HMPREF0837_11935.
* L-Selenocysteine <=> L-Selenocystathionine. O-Phosphorylhomoserine + L-Selenocysteine <=> L-Selenocystathionine + Orthophosphate (R04944, EC 2.5.1.48). Catalysed by cystathionine gamma-synthase: HMPREF0837_11759.
* L-Selenocystathionine <=> Selenohomocysteine. L-Selenocystathionine + H2O <=> Selenohomocysteine + Ammonia + Pyruvate (R04941, EC 4.4.1.13). Catalysed by cysteine-S-conjugate beta-lyase: HMPREF0837_11758.
* Selenohomocysteine <=> L-Selenomethionine. Selenohomocysteine + 5-Methyltetrahydropteroyltri-L-glutamate <=> L-Selenomethionine + Tetrahydropteroyltri-L-glutamate (R09365, EC 2.1.1.14). Catalysed by 5-methyltetrahydropteroyltriglutamate--homocysteine methyltransferase: metE.
* L-Selenomethionine <=> Selenomethionyl-tRNA(Met). ATP + L-Selenomethionine + tRNA(Met) <=> AMP + Diphosphate + Selenomethionyl-tRNA(Met) (R04773, EC 6.1.1.10). Catalysed by methionyl-tRNA synthetase: metG (HMPREF0837_11705).
* L-Selenocysteine <=> L-Selenocystathionine. O-Succinyl-L-homoserine + L-Selenocysteine <=> L-Selenocystathionine + Succinate (R04946, EC 2.5.1.48). Catalysed by cystathionine gamma-synthase: HMPREF0837_11759.
* GA2 <=> Lactosylceramide. GA2 + H2O <=> Lactosylceramide + N-Acetyl-D-galactosamine (R03492, EC 3.2.1.52). Catalysed by hexosaminidase: HMPREF0837_10143, HMPREF0837_10346.
* trans-3-Chloroallyl aldehyde <=> trans-3-Chloro-2-propene-1-ol. trans-3-Chloro-2-propene-1-ol + NAD+ <=> trans-3-Chloroallyl aldehyde + NADH + H+ (R05233, EC 1.1.1.1). Catalysed by acetaldehyde dehydrogenase / alcohol dehydrogenase: HMPREF0837_10020; alcohol dehydrogenase, propanol-preferring: HMPREF0837_10600.
* cis-3-Chloroallyl aldehyde <=> cis-3-Chloro-2-propene-1-ol. cis-3-Chloro-2-propene-1-ol + NAD+ <=> cis-3-Chloroallyl aldehyde + NADH + H+ (R05234, EC 1.1.1.1). Catalysed by acetaldehyde dehydrogenase / alcohol dehydrogenase: HMPREF0837_10020; alcohol dehydrogenase, propanol-preferring: HMPREF0837_10600.
* 4-Chlorocatechol <=> 5-Chloro-2-hydroxymuconic semialdehyde. 4-Chlorocatechol + Oxygen <=> 5-Chloro-2-hydroxymuconic semialdehyde (R05406, EC 1.13.11.2). Catalysed by catechol 2,3-dioxygenase: HMPREF0837_10355.
* (R)-Lipoate <=> Lipoyl-AMP. ATP + (R)-Lipoate <=> Diphosphate + Lipoyl-AMP (R07770, EC 6.3.1.20). Catalysed by lipoate---protein ligase: HMPREF0837_11335.
* N-Acetyl-D-galactosamine <=> N-Acetyl-D-galactosamine 6-phosphate. N-Acetyl-D-galactosamine + Protein N(pi)-phospho-L-histidine <=> N-Acetyl-D-galactosamine 6-phosphate + Protein histidine (R08366, EC 2.7.1.-). Catalysed by N-acetylgalactosamine PTS system EIIA component: HMPREF0837_10624.
* D-Galactosamine <=> D-Galactosamine 6-phosphate. D-Galactosamine + Protein N(pi)-phospho-L-histidine <=> D-Galactosamine 6-phosphate + Protein histidine (R08367, EC 2.7.1.-). Catalysed by N-acetylgalactosamine PTS system EIIA component: HMPREF0837_10624.
* Maltose 6'-phosphate <=> Maltose. Maltose 6'-phosphate + H2O <=> Maltose + Orthophosphate (R10486, EC 3.1.3.90). Catalysed by maltose 6'-phosphate phosphatase: HMPREF0837_11042.
* Propane-1,2-diol <=> Hydroxyacetone. Propane-1,2-diol + NAD+ <=> Hydroxyacetone + NADH + H+ (R10717, EC 1.1.1.6). Catalysed by glycerol dehydrogenase: HMPREF0837_10569.
* L-Allothreonine <=> L-2-Amino-3-oxobutanoic acid. L-Allothreonine + NADP+ <=> L-2-Amino-3-oxobutanoic acid + NADPH + H+ (R10851, EC 1.1.1.381). Catalysed by 3-hydroxy acid dehydrogenase / malonic semialdehyde reductase: HMPREF0837_12144.
* (S)-2-Aminobutanoate <=> 2-Oxobutanoate. (S)-2-Aminobutanoate + 2-Oxoglutarate <=> 2-Oxobutanoate + L-Glutamate (R10991, EC 2.6.1.42). Catalysed by branched-chain amino acid aminotransferase: ilvE.
* (R)-Lipoate <=> Enzyme N6-(lipoyl)lysine. ATP + (R)-Lipoate + [Lipoyl-carrier protein]-L-lysine <=> Protein N6-(lipoyl)lysine + AMP + Diphosphate (R11143, EC 6.3.1.20). Catalysed by lipoate---protein ligase: HMPREF0837_11335.
* Acyl-[acyl-carrier protein] <=> Acyl phosphate. Acyl-[acyl-carrier protein] + Orthophosphate <=> Acyl phosphate + Acyl-carrier protein (R12240, EC 2.3.1.274). Catalysed by phosphate acyltransferase: plsX (HMPREF0837_10325).
* (R)-Lipoate <=> Lipoylprotein. ATP + (R)-Lipoate + Glycine cleavage system H <=> Lipoylprotein + AMP + Diphosphate (R12433, EC 6.3.1.20). Catalysed by lipoate---protein ligase: HMPREF0837_11335.
* Dihydrolipoate <=> Dihydrolipoyl-AMP. ATP + Dihydrolipoate <=> Dihydrolipoyl-AMP + Diphosphate (R12434). Catalysed by lipoate---protein ligase: HMPREF0837_11335.
* Acyl-[acyl-carrier protein] + Malonyl-[acyl-carrier protein] <=> 3-Oxoacyl-[acyl-carrier protein] + CO2 + Acyl-carrier protein (R02768, EC 2.3.1.179). Catalysed by 3-oxoacyl-[acyl-carrier-protein] synthase II: fabF.

Other genes on the map
* atpB (HMPREF0837_11746): F-type H+-transporting ATPase subunit a [K02108]
* atpF (HMPREF0837_11745): F-type H+-transporting ATPase subunit b [K02109]
* HMPREF0837_11747: ATP synthase subunit C [K02110]
* atpA (HMPREF0837_11743): ATP synthase F1, alpha subunit [K02111; EC 7.1.2.2, 7.2.2.1]
* atpD (HMPREF0837_11741): ATP synthase F1, beta subunit [K02112; EC 7.1.2.2, 7.2.2.1]
* atpH (HMPREF0837_11744): F-type H+-transporting ATPase subunit delta [K02113]
* atpC (HMPREF0837_11740): F-type H+-transporting ATPase subunit epsilon [K02114]
* atpG (HMPREF0837_11742): F-type H+-transporting ATPase subunit gamma [K02115]
* HMPREF0837_10168: RbsD\/FucU transport family protein [K02431; EC 5.1.3.29]
* HMPREF0837_11132: putative glucosamine-6-phosphate deaminase [K02564; EC 3.5.99.6]
* HMPREF0837_10666: penicillin-binding protein, 1A family [K05366; EC 2.4.99.28, 3.4.16.4]
* HMPREF0837_11620: serine-type D-Ala-D-Ala carboxypeptidase [K07258; EC 3.4.16.4]
* HMPREF0837_10919: serine-type D-Ala-D-Ala carboxypeptidase [K07260; EC 3.4.17.14]
* HMPREF0837_10006: penicillin-binding protein, 1A family [K12555; EC 2.4.99.28, 3.4.16.4]

Modules complete in this genome
* Valine/isoleucine biosynthesis, pyruvate => valine / 2-oxobutanoate => isoleucine (M00019)
* Cysteine biosynthesis, serine => cysteine (M00021)
* Tryptophan biosynthesis, chorismate => tryptophan (M00023)
* Riboflavin biosynthesis, plants and bacteria, GTP => riboflavin/FMN/FAD (M00125)
* C10-C20 isoprenoid biosynthesis, bacteria (M00364)
* De novo purine biosynthesis, PRPP + glutamine => IMP (M00048)
* Adenine ribonucleotide biosynthesis, IMP => ADP,ATP (M00049)
* Guanine ribonucleotide biosynthesis, IMP => GDP,GTP (M00050)
* Pyrimidine ribonucleotide biosynthesis, UMP => UDP/UTP,CDP/CTP (M00052)
* Deoxyribonucleotide biosynthesis, ADP/GDP/CDP/UDP => dATP/dGTP/dCTP/dUTP (M00053)
* C1-unit interconversion, prokaryotes (M00140)
* Glycolysis, core module involving three-carbon compounds (M00002)
* PRPP biosynthesis, ribose-5P => PRPP (M00005)
* Pentose phosphate pathway, oxidative phase, glucose-6P => ribulose-5P (M00006)
* Glycolysis (Embden-Meyerhof pathway), glucose => pyruvate (M00001)
* Proline biosynthesis, glutamate => proline (M00015)
* Methionine biosynthesis, aspartate => homoserine => methionine (M00017)
* Threonine biosynthesis, aspartate => homoserine => threonine (M00018)
* Coenzyme A biosynthesis, pantothenate => CoA (M00120)
* UDP-Glc biosynthesis, Glc => UDP-Glc (M00549)
* Ascorbate degradation, ascorbate => D-xylulose-5P (M00550)
* Galactose degradation, Leloir pathway, galactose => alpha-D-glucose-1P (M00632)
* UDP-Gal biosynthesis, Gal => UDP-Gal (M00554)
* Isoleucine biosynthesis, threonine => 2-oxobutanoate => isoleucine (M00570)
* F-type ATPase, prokaryotes and chloroplasts (M00157)
* Phosphate acetyltransferase-acetate kinase pathway, acetyl-CoA => acetate (M00579)
* Fatty acid biosynthesis, initiation (M00082)
* Fatty acid biosynthesis, elongation (M00083)
* Pyruvate oxidation, pyruvate => acetyl-CoA (M00307)
* Glycogen degradation, glycogen => glucose-6P (M00855)
* dTDP-L-Rha biosynthesis, Glc-1P => dTDP-L-Rha (M00793)
* Glycogen biosynthesis, glucose-1P => glycogen/starch (M00854)
* Pyrimidine deoxyribonucleotide biosynthesis, UDP => dTTP (M00938)
* UDP-GlcNAc biosynthesis, prokaryotes, Fru-6P => UDP-GlcNAc (M00909)
* Pyridoxal phosphate biosynthesis, R5P + glyceraldehyde-3P + glutamine => pyridoxal-P (M00916)
* Thiamine salvage pathway, HMP/HET => TMP (M00899)
* UDP-MurNAc biosynthesis, Fru-6P => UDP-MurNAc (M00995)
* UDP-D-FucNAc4N biosynthesis, UDP-GlcNAc => UDP-D-FucNAc4N (M01037)

Related pathways
* Glycolysis / Gluconeogenesis; Citrate cycle (TCA cycle); Pentose phosphate pathway; Pentose and glucuronate interconversions; Fructose and mannose metabolism; Galactose metabolism; Ascorbate and aldarate metabolism; Fatty acid biosynthesis; Oxidative phosphorylation; Arginine biosynthesis; Purine metabolism; Pyrimidine metabolism; Alanine, aspartate and glutamate metabolism; Glycine, serine and threonine metabolism; Monobactam biosynthesis; Cysteine and methionine metabolism; Valine, leucine and isoleucine degradation; Valine, leucine and isoleucine biosynthesis; Lysine biosynthesis; Arginine and proline metabolism; Carbapenem biosynthesis; Benzoate degradation; Phenylalanine, tyrosine and tryptophan biosynthesis; Taurine and hypotaurine metabolism; Selenocompound metabolism; Cyanoamino acid metabolism; D-Amino acid metabolism; Glutathione metabolism; Starch and sucrose metabolism; Other glycan degradation; Amino sugar and nucleotide sugar metabolism; Streptomycin biosynthesis; Polyketide sugar unit biosynthesis; Acarbose and validamycin biosynthesis; O-Antigen nucleotide sugar biosynthesis; Exopolysaccharide biosynthesis; Peptidoglycan biosynthesis; Teichoic acid biosynthesis; Glycerolipid metabolism; Inositol phosphate metabolism; Glycerophospholipid metabolism; Sphingolipid metabolism; Pyruvate metabolism; Xylene degradation; Chloroalkane and chloroalkene degradation; Naphthalene degradation; Glyoxylate and dicarboxylate metabolism; Propanoate metabolism; Butanoate metabolism; C5-Branched dibasic acid metabolism; One carbon pool by folate; Methane metabolism; Carbon fixation by Calvin cycle; Other carbon fixation pathways; Thiamine metabolism; Riboflavin metabolism; Vitamin B6 metabolism; Nicotinate and nicotinamide metabolism; Pantothenate and CoA biosynthesis; Biotin metabolism; Lipoic acid metabolism; Folate biosynthesis; Porphyrin metabolism; Terpenoid backbone biosynthesis; Nitrogen metabolism; Sulfur metabolism
